A KEGG organism pathway
Organism: Clostridium sp. OS1-26 (Prokaryotes > Bacteria > Clostridia > Clostridium)
Derived from the reference map by orthology, which does not show that the pathway is active here.
Only part of this genome's gene assignments is listed here.

Reactions
  dTDP-glucose => dTDP-4-oxo-6-deoxy-D-glucose. dTDP-glucose <=> dTDP-4-oxo-6-deoxy-D-glucose + H2O (R06513, EC 4.2.1.46). Catalysed by dTDP-glucose 4,6-dehydratase: rfbB (RCG18_03435), rfbB (RCG18_09380).

Name of this pathway: Acarbose and validamycin biosynthesis - Clostridium sp. OS1-26
KEGG pathway cloo00525
Class: Metabolism > Biosynthesis of other secondary metabolites
